Degradation of aromatic compounds - Candidatus Nitrososphaera gargensis
KEGG pathway nga01220
Organism: Candidatus Nitrososphaera gargensis (Prokaryotes > Archaea > Nitrososphaerota > Nitrososphaera)
Derived from the reference map by orthology, which does not show that the pathway is active here.
Class: Pathway map

Microorganisms are known to be capable of degrading diverse chemical substances including man-made chemicals in the environment that are mostly aromatic compounds. This diagram illustrates combination patterns of reaction modules for biodegradation of aromatic compounds, consisting of three main types of ring dihydroxylation modules, followed by meta- or ortho-cleavage modules, together with an optional preprocessing module for converting methyl group to carboxyl group on the aromatic ring.

## Reactions
- Catechol => 2-Hydroxymuconate semialdehyde. Catechol + Oxygen <=> 2-Hydroxymuconate semialdehyde (R00816, EC 1.13.11.2). Catalysed by catechol 2,3-dioxygenase: Ngar_c31130.
- 2-Hydroxymuconate <=> gamma-Oxalocrotonate (R03966, EC 5.3.2.6). Catalysed by 4-oxalocrotonate tautomerase: Ngar_c00120, Ngar_c01270.
- 4-Methylcatechol => 2-Hydroxy-5-methyl-cis,cis-muconic semialdehyde. 4-Methylcatechol + Oxygen <=> 2-Hydroxy-5-methyl-cis,cis-muconic semialdehyde (R05295, EC 1.13.11.2). Catalysed by catechol 2,3-dioxygenase: Ngar_c31130.
- 2-Hydroxy-5-methyl-cis,cis-muconate <=> 2-Oxo-5-methyl-cis-muconate (R05389, EC 5.3.2.6). Catalysed by 4-oxalocrotonate tautomerase: Ngar_c00120, Ngar_c01270.
- trans-Cinnamate => cis-3-(3-Carboxyethenyl)-3,5-cyclohexadiene-1,2-diol. trans-Cinnamate + Oxygen + NADH + H+ <=> cis-3-(3-Carboxyethenyl)-3,5-cyclohexadiene-1,2-diol + NAD+ (R06783, EC 1.14.12.19). Catalysed by 3-phenylpropionate/trans-cinnamate dioxygenase ferredoxin component: Ngar_c10860.
- 2-Hydroxy-6-ketononatrienedioate => 2-Hydroxy-2,4-pentadienoate. 2-Hydroxy-6-ketononatrienedioate + H2O <=> 2-Hydroxy-2,4-pentadienoate + Fumarate (R06789, EC 3.7.1.14). Catalysed by 2-hydroxy-6-oxonona-2,4-dienedioate hydrolase: Ngar_c32780, Ngar_c35080.
- 2-Oxo-2,3-dihydrofuran-5-acetate => 3-Oxoadipate. 2-Oxo-2,3-dihydrofuran-5-acetate + H2O <=> 3-Oxoadipate (R02991, EC 3.1.1.24). Catalysed by 3-oxoadipate enol-lactonase: Ngar_c30910.
- Succinate + 2-Hydroxy-2,4-pentadienoate => 2-Hydroxy-6-oxonona-2,4-diene-1,9-dioate. 2-Hydroxy-2,4-pentadienoate + Succinate <=> 2-Hydroxy-6-oxonona-2,4-diene-1,9-dioate + H2O (R02603, EC 3.7.1.14). Catalysed by 2-hydroxy-6-oxonona-2,4-dienedioate hydrolase: Ngar_c32780, Ngar_c35080.
- 2,3-Dihydroxytoluene => 2-Hydroxy-6-keto-2,4-heptadienoate. 2,3-Dihydroxytoluene + Oxygen <=> 2-Hydroxy-6-keto-2,4-heptadienoate (R04089, EC 1.13.11.2). Catalysed by catechol 2,3-dioxygenase: Ngar_c31130.
- Phenol => 4-Hydroxybenzoate. 4-Hydroxybenzoate <=> Phenol + CO2 (R01238, EC 4.1.1.61). Catalysed by flavin prenyltransferase: Ngar_c34480.
- 3-Vinylcatechol => 2-Hydroxy-6-oxoocta-2,4,7-trienoate. 3-Vinylcatechol + Oxygen <=> 2-Hydroxy-6-oxoocta-2,4,7-trienoate (R05404, EC 1.13.11.2). Catalysed by catechol 2,3-dioxygenase: Ngar_c31130.
- Phenylpropanoate => cis-3-(Carboxy-ethyl)-3,5-cyclo-hexadiene-1,2-diol. Phenylpropanoate + Oxygen + NADH + H+ <=> cis-3-(Carboxy-ethyl)-3,5-cyclo-hexadiene-1,2-diol + NAD+ (R06782, EC 1.14.12.19). Catalysed by 3-phenylpropionate/trans-cinnamate dioxygenase ferredoxin component: Ngar_c10860.
- 1-Hydroxymethylnaphthalene => 1-Naphthaldehyde. 1-Hydroxymethylnaphthalene + NAD+ <=> 1-Naphthaldehyde + NADH + H+ (R06917, EC 1.1.1.1). Catalysed by alcohol dehydrogenase, propanol-preferring: adh2 (Ngar_c04840), adh3 (Ngar_c20250), adh4 (Ngar_c26800).
- (2-Naphthyl)methanol => 2-Naphthaldehyde. (2-Naphthyl)methanol + NAD+ <=> 2-Naphthaldehyde + NADH + H+ (R06927, EC 1.1.1.1). Catalysed by alcohol dehydrogenase, propanol-preferring: adh2, adh3, adh4.
